Metabolic pathways - Pantoea alhagi (part 1 of 9)
KEGG pathway palh01100
Organism: Pantoea alhagi (Prokaryotes > Bacteria > Enterobacteria > Pantoea)
Projected from a reference pathway through KEGG orthologs, so not all of it need apply to this organism.
Class: Pathway map

Fatty acid biosynthesis, elongation (module M00083, complete in this genome):
Step 1: Acetyl-[acyl-carrier protein] + Malonyl-[acyl-carrier protein] <=> Acetoacetyl-[acp]. Acetyl-[acyl-carrier protein] + Malonyl-[acyl-carrier protein] <=> Acetoacetyl-[acp] + CO2 + Acyl-carrier protein (R04355, EC 2.3.1.179, 2.3.1.41). Catalysed by 3-oxoacyl-[acyl-carrier-protein] synthase I: B1H58_07070, B1H58_13400; 3-oxoacyl-[acyl-carrier-protein] synthase II: B1H58_07055, B1H58_19760.
Step 2: Acetoacetyl-[acp] <=> (3R)-3-Hydroxybutanoyl-[acyl-carrier protein]. (3R)-3-Hydroxybutanoyl-[acyl-carrier protein] + NADP+ <=> Acetoacetyl-[acp] + NADPH + H+ (R04533, EC 1.1.1.100). Catalysed by 3-oxoacyl-[acyl-carrier protein] reductase: B1H58_03330, B1H58_07060, fabG (B1H58_19770).
Step 3: (3R)-3-Hydroxybutanoyl-[acyl-carrier protein] <=> But-2-enoyl-[acyl-carrier protein]. (3R)-3-Hydroxybutanoyl-[acyl-carrier protein] <=> But-2-enoyl-[acyl-carrier protein] + H2O (R04428, EC 4.2.1.59). Catalysed by 3-hydroxyacyl-[acyl-carrier protein] dehydratase / trans-2-decenoyl-[acyl-carrier protein] isomerase: B1H58_00015, B1H58_20275; 3-hydroxyacyl-[acyl-carrier-protein] dehydratase: B1H58_03020.
Step 4: But-2-enoyl-[acyl-carrier protein] <=> Butyryl-[acp]. Butyryl-[acp] + NAD+ <=> But-2-enoyl-[acyl-carrier protein] + NADH + H+ (R04429, EC 1.3.1.9). Catalysed by enoyl-[acyl-carrier protein] reductase I: B1H58_17025. Alternatively: Butyryl-[acp] + NADP+ <=> But-2-enoyl-[acyl-carrier protein] + NADPH + H+ (R04430, EC 1.3.1.10). Catalysed by enoyl-[acyl-carrier protein] reductase I: B1H58_17025.
Step 5: Butyryl-[acp] + Malonyl-[acyl-carrier protein] <=> 3-Oxohexanoyl-[acp]. Butyryl-[acp] + Malonyl-[acyl-carrier protein] <=> 3-Oxohexanoyl-[acp] + CO2 + Acyl-carrier protein (R04952, EC 2.3.1.179, 2.3.1.41). Catalysed by 3-oxoacyl-[acyl-carrier-protein] synthase I: B1H58_07070, B1H58_13400; 3-oxoacyl-[acyl-carrier-protein] synthase II: B1H58_07055, B1H58_19760.
Step 6: 3-Oxohexanoyl-[acp] <=> (3R)-3-Hydroxyhexanoyl-[acyl-carrier protein]. (3R)-3-Hydroxyhexanoyl-[acyl-carrier protein] + NADP+ <=> 3-Oxohexanoyl-[acp] + NADPH + H+ (R04953, EC 1.1.1.100). Catalysed by 3-oxoacyl-[acyl-carrier protein] reductase: B1H58_03330, B1H58_07060, fabG.
Step 7: (3R)-3-Hydroxyhexanoyl-[acyl-carrier protein] <=> trans-Hex-2-enoyl-[acp]. (3R)-3-Hydroxyhexanoyl-[acyl-carrier protein] <=> trans-Hex-2-enoyl-[acp] + H2O (R04954, EC 4.2.1.59). Catalysed by 3-hydroxyacyl-[acyl-carrier protein] dehydratase / trans-2-decenoyl-[acyl-carrier protein] isomerase: B1H58_00015, B1H58_20275; 3-hydroxyacyl-[acyl-carrier-protein] dehydratase: B1H58_03020.
Step 8: trans-Hex-2-enoyl-[acp] <=> Hexanoyl-[acp]. Hexanoyl-[acp] + NAD+ <=> trans-Hex-2-enoyl-[acp] + NADH + H+ (R04955, EC 1.3.1.9). Catalysed by enoyl-[acyl-carrier protein] reductase I: B1H58_17025. Alternatively: Hexanoyl-[acp] + NADP+ <=> trans-Hex-2-enoyl-[acp] + NADPH + H+ (R04956, EC 1.3.1.10). Catalysed by enoyl-[acyl-carrier protein] reductase I: B1H58_17025.
Step 9: Hexanoyl-[acp] + Malonyl-[acyl-carrier protein] <=> 3-Oxooctanoyl-[acp]. Hexanoyl-[acp] + Malonyl-[acyl-carrier protein] <=> 3-Oxooctanoyl-[acp] + CO2 + Acyl-carrier protein (R04957, EC 2.3.1.179, 2.3.1.41). Catalysed by 3-oxoacyl-[acyl-carrier-protein] synthase I: B1H58_07070, B1H58_13400; 3-oxoacyl-[acyl-carrier-protein] synthase II: B1H58_07055, B1H58_19760.
Step 10: 3-Oxooctanoyl-[acp] <=> (3R)-3-Hydroxyoctanoyl-[acyl-carrier protein]. (3R)-3-Hydroxyoctanoyl-[acyl-carrier protein] + NADP+ <=> 3-Oxooctanoyl-[acp] + NADPH + H+ (R04536, EC 1.1.1.100). Catalysed by 3-oxoacyl-[acyl-carrier protein] reductase: B1H58_03330, B1H58_07060, fabG.
Step 11: (3R)-3-Hydroxyoctanoyl-[acyl-carrier protein] <=> trans-Oct-2-enoyl-[acp]. (3R)-3-Hydroxyoctanoyl-[acyl-carrier protein] <=> trans-Oct-2-enoyl-[acp] + H2O (R04537, EC 4.2.1.59). Catalysed by 3-hydroxyacyl-[acyl-carrier protein] dehydratase / trans-2-decenoyl-[acyl-carrier protein] isomerase: B1H58_00015, B1H58_20275; 3-hydroxyacyl-[acyl-carrier-protein] dehydratase: B1H58_03020.
Step 12: trans-Oct-2-enoyl-[acp] <=> Octanoyl-[acp]. Octanoyl-[acp] + NAD+ <=> trans-Oct-2-enoyl-[acp] + NADH + H+ (R04958, EC 1.3.1.9). Catalysed by enoyl-[acyl-carrier protein] reductase I: B1H58_17025. Alternatively: Octanoyl-[acp] + NADP+ <=> trans-Oct-2-enoyl-[acp] + NADPH + H+ (R04959, EC 1.3.1.10). Catalysed by enoyl-[acyl-carrier protein] reductase I: B1H58_17025.
Step 13: Octanoyl-[acp] + Malonyl-[acyl-carrier protein] <=> 3-Oxodecanoyl-[acp]. Octanoyl-[acp] + Malonyl-[acyl-carrier protein] <=> 3-Oxodecanoyl-[acp] + CO2 + Acyl-carrier protein (R04960, EC 2.3.1.179, 2.3.1.41). Catalysed by 3-oxoacyl-[acyl-carrier-protein] synthase I: B1H58_07070, B1H58_13400; 3-oxoacyl-[acyl-carrier-protein] synthase II: B1H58_07055, B1H58_19760.
Step 14: 3-Oxodecanoyl-[acp] <=> (3R)-3-Hydroxydecanoyl-[acyl-carrier protein]. (3R)-3-Hydroxydecanoyl-[acyl-carrier protein] + NADP+ <=> 3-Oxodecanoyl-[acp] + NADPH (R04534, EC 1.1.1.100). Catalysed by 3-oxoacyl-[acyl-carrier protein] reductase: B1H58_03330, B1H58_07060, fabG.
Step 15: (3R)-3-Hydroxydecanoyl-[acyl-carrier protein] <=> trans-Dec-2-enoyl-[acp]. (3R)-3-Hydroxydecanoyl-[acyl-carrier protein] <=> trans-Dec-2-enoyl-[acp] + H2O (R04535, EC 4.2.1.59). Catalysed by 3-hydroxyacyl-[acyl-carrier protein] dehydratase / trans-2-decenoyl-[acyl-carrier protein] isomerase: B1H58_00015, B1H58_20275; 3-hydroxyacyl-[acyl-carrier-protein] dehydratase: B1H58_03020.
Step 16: trans-Dec-2-enoyl-[acp] <=> Decanoyl-[acp]. Decanoyl-[acp] + NAD+ <=> trans-Dec-2-enoyl-[acp] + NADH + H+ (R04961, EC 1.3.1.9). Catalysed by enoyl-[acyl-carrier protein] reductase I: B1H58_17025. Alternatively: Decanoyl-[acp] + NADP+ <=> trans-Dec-2-enoyl-[acp] + NADPH + H+ (R04962, EC 1.3.1.10). Catalysed by enoyl-[acyl-carrier protein] reductase I: B1H58_17025.
Step 17: Decanoyl-[acp] + Malonyl-[acyl-carrier protein] <=> 3-Oxododecanoyl-[acp]. Decanoyl-[acp] + Malonyl-[acyl-carrier protein] <=> 3-Oxododecanoyl-[acp] + CO2 + Acyl-carrier protein (R04963, EC 2.3.1.179, 2.3.1.41). Catalysed by 3-oxoacyl-[acyl-carrier-protein] synthase I: B1H58_07070, B1H58_13400; 3-oxoacyl-[acyl-carrier-protein] synthase II: B1H58_07055, B1H58_19760.
Step 18: 3-Oxododecanoyl-[acp] <=> (3R)-3-Hydroxydodecanoyl-[acyl-carrier protein]. (3R)-3-Hydroxydodecanoyl-[acyl-carrier protein] + NADP+ <=> 3-Oxododecanoyl-[acp] + NADPH + H+ (R04964, EC 1.1.1.100). Catalysed by 3-oxoacyl-[acyl-carrier protein] reductase: B1H58_03330, B1H58_07060, fabG.
Step 19: (3R)-3-Hydroxydodecanoyl-[acyl-carrier protein] <=> trans-Dodec-2-enoyl-[acp]. (3R)-3-Hydroxydodecanoyl-[acyl-carrier protein] <=> trans-Dodec-2-enoyl-[acp] + H2O (R04965, EC 4.2.1.59). Catalysed by 3-hydroxyacyl-[acyl-carrier protein] dehydratase / trans-2-decenoyl-[acyl-carrier protein] isomerase: B1H58_00015, B1H58_20275; 3-hydroxyacyl-[acyl-carrier-protein] dehydratase: B1H58_03020.
Step 20: trans-Dodec-2-enoyl-[acp] <=> Dodecanoyl-[acyl-carrier protein]. Dodecanoyl-[acyl-carrier protein] + NAD+ <=> trans-Dodec-2-enoyl-[acp] + NADH + H+ (R04724, EC 1.3.1.9). Catalysed by enoyl-[acyl-carrier protein] reductase I: B1H58_17025. Alternatively: Dodecanoyl-[acyl-carrier protein] + NADP+ <=> trans-Dodec-2-enoyl-[acp] + NADPH + H+ (R04725, EC 1.3.1.10). Catalysed by enoyl-[acyl-carrier protein] reductase I: B1H58_17025.
Step 21: Dodecanoyl-[acyl-carrier protein] + Malonyl-[acyl-carrier protein] <=> 3-Oxotetradecanoyl-[acp]. Dodecanoyl-[acyl-carrier protein] + Malonyl-[acyl-carrier protein] <=> 3-Oxotetradecanoyl-[acp] + CO2 + Acyl-carrier protein (R04726, EC 2.3.1.179, 2.3.1.41). Catalysed by 3-oxoacyl-[acyl-carrier-protein] synthase I: B1H58_07070, B1H58_13400; 3-oxoacyl-[acyl-carrier-protein] synthase II: B1H58_07055, B1H58_19760.
Step 22: 3-Oxotetradecanoyl-[acp] <=> (3R)-3-Hydroxytetradecanoyl-[acyl-carrier protein]. (3R)-3-Hydroxytetradecanoyl-[acyl-carrier protein] + NADP+ <=> 3-Oxotetradecanoyl-[acp] + NADPH + H+ (R04566, EC 1.1.1.100). Catalysed by 3-oxoacyl-[acyl-carrier protein] reductase: B1H58_03330, B1H58_07060, fabG.
Step 23: (3R)-3-Hydroxytetradecanoyl-[acyl-carrier protein] <=> trans-Tetradec-2-enoyl-[acp]. (3R)-3-Hydroxytetradecanoyl-[acyl-carrier protein] <=> trans-Tetradec-2-enoyl-[acp] + H2O (R04568, EC 4.2.1.59). Catalysed by 3-hydroxyacyl-[acyl-carrier protein] dehydratase / trans-2-decenoyl-[acyl-carrier protein] isomerase: B1H58_00015, B1H58_20275; 3-hydroxyacyl-[acyl-carrier-protein] dehydratase: B1H58_03020.
Step 24: trans-Tetradec-2-enoyl-[acp] <=> Tetradecanoyl-[acp]. Tetradecanoyl-[acp] + NAD+ <=> trans-Tetradec-2-enoyl-[acp] + NADH + H+ (R04966, EC 1.3.1.9). Catalysed by enoyl-[acyl-carrier protein] reductase I: B1H58_17025. Alternatively: Tetradecanoyl-[acp] + NADP+ <=> trans-Tetradec-2-enoyl-[acp] + NADPH + H+ (R04967, EC 1.3.1.10). Catalysed by enoyl-[acyl-carrier protein] reductase I: B1H58_17025.
Step 25: Tetradecanoyl-[acp] + Malonyl-[acyl-carrier protein] <=> 3-Oxohexadecanoyl-[acp]. Tetradecanoyl-[acp] + Malonyl-[acyl-carrier protein] <=> 3-Oxohexadecanoyl-[acp] + CO2 + Acyl-carrier protein (R04968, EC 2.3.1.179, 2.3.1.41). Catalysed by 3-oxoacyl-[acyl-carrier-protein] synthase I: B1H58_07070, B1H58_13400; 3-oxoacyl-[acyl-carrier-protein] synthase II: B1H58_07055, B1H58_19760.
Step 26: 3-Oxohexadecanoyl-[acp] <=> (3R)-3-Hydroxypalmitoyl-[acyl-carrier protein]. (3R)-3-Hydroxypalmitoyl-[acyl-carrier protein] + NADP+ <=> 3-Oxohexadecanoyl-[acp] + NADPH + H+ (R04543, EC 1.1.1.100). Catalysed by 3-oxoacyl-[acyl-carrier protein] reductase: B1H58_03330, B1H58_07060, fabG.
Step 27: (3R)-3-Hydroxypalmitoyl-[acyl-carrier protein] <=> trans-Hexadec-2-enoyl-[acp]. (3R)-3-Hydroxypalmitoyl-[acyl-carrier protein] <=> trans-Hexadec-2-enoyl-[acp] + H2O (R04544, EC 4.2.1.59). Catalysed by 3-hydroxyacyl-[acyl-carrier protein] dehydratase / trans-2-decenoyl-[acyl-carrier protein] isomerase: B1H58_00015, B1H58_20275; 3-hydroxyacyl-[acyl-carrier-protein] dehydratase: B1H58_03020.
Step 28: trans-Hexadec-2-enoyl-[acp] <=> Hexadecanoyl-[acp]. Hexadecanoyl-[acp] + NAD+ <=> trans-Hexadec-2-enoyl-[acp] + NADH + H+ (R04969, EC 1.3.1.9). Catalysed by enoyl-[acyl-carrier protein] reductase I: B1H58_17025. Alternatively: Hexadecanoyl-[acp] + NADP+ <=> trans-Hexadec-2-enoyl-[acp] + NADPH + H+ (R04970, EC 1.3.1.10). Catalysed by enoyl-[acyl-carrier protein] reductase I: B1H58_17025.

beta-Oxidation (module M00087, complete in this genome):
Step 1: Palmitoyl-CoA <=> trans-Hexadec-2-enoyl-CoA. Palmitoyl-CoA + FAD <=> trans-Hexadec-2-enoyl-CoA + FADH2 (R01279, EC 1.3.99.-). Catalysed by acyl-CoA dehydrogenase: fadE (B1H58_02665).
Step 2: trans-Hexadec-2-enoyl-CoA <=> (S)-3-Hydroxyhexadecanoyl-CoA. (S)-3-Hydroxyhexadecanoyl-CoA <=> trans-Hexadec-2-enoyl-CoA + H2O (R04738, EC 4.2.1.17). Catalysed by 3-hydroxyacyl-CoA dehydrogenase / enoyl-CoA hydratase / 3-hydroxybutyryl-CoA epimerase: B1H58_13350; 3-hydroxyacyl-CoA dehydrogenase / enoyl-CoA hydratase / 3-hydroxybutyryl-CoA epimerase / enoyl-CoA isomerase: B1H58_08825.
Step 3: (S)-3-Hydroxyhexadecanoyl-CoA <=> 3-Oxopalmitoyl-CoA. (S)-3-Hydroxyhexadecanoyl-CoA + NAD+ <=> 3-Oxopalmitoyl-CoA + NADH + H+ (R04737, EC 1.1.1.35). Catalysed by 3-hydroxyacyl-CoA dehydrogenase / enoyl-CoA hydratase / 3-hydroxybutyryl-CoA epimerase: B1H58_13350; 3-hydroxyacyl-CoA dehydrogenase / enoyl-CoA hydratase / 3-hydroxybutyryl-CoA epimerase / enoyl-CoA isomerase: B1H58_08825.
Step 4: 3-Oxopalmitoyl-CoA <=> Tetradecanoyl-CoA + Acetyl-CoA. Tetradecanoyl-CoA + Acetyl-CoA <=> CoA + 3-Oxopalmitoyl-CoA (R03991, EC 2.3.1.16). Catalysed by acetyl-CoA acyltransferase: B1H58_08820, B1H58_13345.
Step 5: Tetradecanoyl-CoA <=> trans-Tetradec-2-enoyl-CoA. Tetradecanoyl-CoA + FAD <=> trans-Tetradec-2-enoyl-CoA + FADH2 (R03990, EC 1.3.99.-). Catalysed by acyl-CoA dehydrogenase: fadE.
Step 6: trans-Tetradec-2-enoyl-CoA <=> (S)-3-Hydroxytetradecanoyl-CoA. (S)-3-Hydroxytetradecanoyl-CoA <=> trans-Tetradec-2-enoyl-CoA + H2O (R04740, EC 4.2.1.17). Catalysed by 3-hydroxyacyl-CoA dehydrogenase / enoyl-CoA hydratase / 3-hydroxybutyryl-CoA epimerase: B1H58_13350; 3-hydroxyacyl-CoA dehydrogenase / enoyl-CoA hydratase / 3-hydroxybutyryl-CoA epimerase / enoyl-CoA isomerase: B1H58_08825.
Step 7: (S)-3-Hydroxytetradecanoyl-CoA <=> 3-Oxotetradecanoyl-CoA. (S)-3-Hydroxytetradecanoyl-CoA + NAD+ <=> 3-Oxotetradecanoyl-CoA + NADH (R04739, EC 1.1.1.35). Catalysed by 3-hydroxyacyl-CoA dehydrogenase / enoyl-CoA hydratase / 3-hydroxybutyryl-CoA epimerase: B1H58_13350; 3-hydroxyacyl-CoA dehydrogenase / enoyl-CoA hydratase / 3-hydroxybutyryl-CoA epimerase / enoyl-CoA isomerase: B1H58_08825.
Step 8: 3-Oxotetradecanoyl-CoA <=> Lauroyl-CoA + Acetyl-CoA. Lauroyl-CoA + Acetyl-CoA <=> CoA + 3-Oxotetradecanoyl-CoA (R03858, EC 2.3.1.16). Catalysed by acetyl-CoA acyltransferase: B1H58_08820, B1H58_13345.
Step 9: Lauroyl-CoA <=> 2-trans-Dodecenoyl-CoA. Lauroyl-CoA + FAD <=> 2-trans-Dodecenoyl-CoA + FADH2 (R03857, EC 1.3.99.-). Catalysed by acyl-CoA dehydrogenase: fadE.
Step 10: 2-trans-Dodecenoyl-CoA <=> (S)-3-Hydroxydodecanoyl-CoA. (S)-3-Hydroxydodecanoyl-CoA <=> 2-trans-Dodecenoyl-CoA + H2O (R04170, EC 4.2.1.17). Catalysed by 3-hydroxyacyl-CoA dehydrogenase / enoyl-CoA hydratase / 3-hydroxybutyryl-CoA epimerase: B1H58_13350; 3-hydroxyacyl-CoA dehydrogenase / enoyl-CoA hydratase / 3-hydroxybutyryl-CoA epimerase / enoyl-CoA isomerase: B1H58_08825.
Step 11: (S)-3-Hydroxydodecanoyl-CoA <=> 3-Oxododecanoyl-CoA. (S)-3-Hydroxydodecanoyl-CoA + NAD+ <=> 3-Oxododecanoyl-CoA + NADH + H+ (R04741, EC 1.1.1.35). Catalysed by 3-hydroxyacyl-CoA dehydrogenase / enoyl-CoA hydratase / 3-hydroxybutyryl-CoA epimerase: B1H58_13350; 3-hydroxyacyl-CoA dehydrogenase / enoyl-CoA hydratase / 3-hydroxybutyryl-CoA epimerase / enoyl-CoA isomerase: B1H58_08825.
Step 12: 3-Oxododecanoyl-CoA <=> Decanoyl-CoA + Acetyl-CoA. Decanoyl-CoA + Acetyl-CoA <=> CoA + 3-Oxododecanoyl-CoA (R04742, EC 2.3.1.16). Catalysed by acetyl-CoA acyltransferase: B1H58_08820, B1H58_13345.
Step 13: Decanoyl-CoA <=> trans-Dec-2-enoyl-CoA. Decanoyl-CoA + FAD <=> trans-Dec-2-enoyl-CoA + FADH2 (R04754, EC 1.3.99.-). Catalysed by acyl-CoA dehydrogenase: fadE.
Step 14: trans-Dec-2-enoyl-CoA <=> (S)-Hydroxydecanoyl-CoA. (S)-Hydroxydecanoyl-CoA <=> trans-Dec-2-enoyl-CoA + H2O (R04744, EC 4.2.1.17). Catalysed by 3-hydroxyacyl-CoA dehydrogenase / enoyl-CoA hydratase / 3-hydroxybutyryl-CoA epimerase: B1H58_13350; 3-hydroxyacyl-CoA dehydrogenase / enoyl-CoA hydratase / 3-hydroxybutyryl-CoA epimerase / enoyl-CoA isomerase: B1H58_08825.
Step 15: (S)-Hydroxydecanoyl-CoA <=> 3-Oxodecanoyl-CoA. Reaction R04743. No gene is listed for this step.
Step 16: 3-Oxodecanoyl-CoA <=> Octanoyl-CoA + Acetyl-CoA. Octanoyl-CoA + Acetyl-CoA <=> CoA + 3-Oxodecanoyl-CoA (R03778, EC 2.3.1.16). Catalysed by acetyl-CoA acyltransferase: B1H58_08820, B1H58_13345.
Step 17: Octanoyl-CoA <=> trans-Oct-2-enoyl-CoA. Octanoyl-CoA + FAD <=> trans-Oct-2-enoyl-CoA + FADH2 (R03777, EC 1.3.99.-). Catalysed by acyl-CoA dehydrogenase: fadE.
Step 18: trans-Oct-2-enoyl-CoA <=> (S)-3-Hydroxyoctanoyl-CoA. (S)-3-Hydroxyoctanoyl-CoA <=> trans-Oct-2-enoyl-CoA + H2O (R04746, EC 4.2.1.17). Catalysed by 3-hydroxyacyl-CoA dehydrogenase / enoyl-CoA hydratase / 3-hydroxybutyryl-CoA epimerase: B1H58_13350; 3-hydroxyacyl-CoA dehydrogenase / enoyl-CoA hydratase / 3-hydroxybutyryl-CoA epimerase / enoyl-CoA isomerase: B1H58_08825.
Step 19: (S)-3-Hydroxyoctanoyl-CoA <=> 3-Oxooctanoyl-CoA. (S)-3-Hydroxyoctanoyl-CoA + NAD+ <=> 3-Oxooctanoyl-CoA + NADH + H+ (R04745, EC 1.1.1.35). Catalysed by 3-hydroxyacyl-CoA dehydrogenase / enoyl-CoA hydratase / 3-hydroxybutyryl-CoA epimerase: B1H58_13350; 3-hydroxyacyl-CoA dehydrogenase / enoyl-CoA hydratase / 3-hydroxybutyryl-CoA epimerase / enoyl-CoA isomerase: B1H58_08825.
Step 20: 3-Oxooctanoyl-CoA <=> Hexanoyl-CoA + Acetyl-CoA. Hexanoyl-CoA + Acetyl-CoA <=> CoA + 3-Oxooctanoyl-CoA (R04747, EC 2.3.1.16). Catalysed by acetyl-CoA acyltransferase: B1H58_08820, B1H58_13345.
Step 21: Hexanoyl-CoA <=> trans-Hex-2-enoyl-CoA. Hexanoyl-CoA + FAD <=> trans-Hex-2-enoyl-CoA + FADH2 (R04751, EC 1.3.99.-). Catalysed by acyl-CoA dehydrogenase: fadE.
Step 22: trans-Hex-2-enoyl-CoA <=> (S)-Hydroxyhexanoyl-CoA. (S)-Hydroxyhexanoyl-CoA <=> trans-Hex-2-enoyl-CoA + H2O (R04749, EC 4.2.1.17). Catalysed by 3-hydroxyacyl-CoA dehydrogenase / enoyl-CoA hydratase / 3-hydroxybutyryl-CoA epimerase: B1H58_13350; 3-hydroxyacyl-CoA dehydrogenase / enoyl-CoA hydratase / 3-hydroxybutyryl-CoA epimerase / enoyl-CoA isomerase: B1H58_08825.
Step 23: (S)-Hydroxyhexanoyl-CoA <=> 3-Oxohexanoyl-CoA. (S)-Hydroxyhexanoyl-CoA + NAD+ <=> 3-Oxohexanoyl-CoA + NADH + H+ (R04748, EC 1.1.1.35). Catalysed by 3-hydroxyacyl-CoA dehydrogenase / enoyl-CoA hydratase / 3-hydroxybutyryl-CoA epimerase: B1H58_13350; 3-hydroxyacyl-CoA dehydrogenase / enoyl-CoA hydratase / 3-hydroxybutyryl-CoA epimerase / enoyl-CoA isomerase: B1H58_08825.
Step 24: 3-Oxohexanoyl-CoA <=> Butanoyl-CoA + Acetyl-CoA. Acetyl-CoA + Butanoyl-CoA <=> CoA + 3-Oxohexanoyl-CoA (R01177, EC 2.3.1.16). Catalysed by acetyl-CoA acyltransferase: B1H58_08820, B1H58_13345.
Step 25: Butanoyl-CoA <=> Crotonoyl-CoA. Butanoyl-CoA + FAD <=> FADH2 + Crotonoyl-CoA (R01175, EC 1.3.99.-). Catalysed by acyl-CoA dehydrogenase: fadE.
Step 26: Crotonoyl-CoA <=> (S)-3-Hydroxybutanoyl-CoA. (S)-3-Hydroxybutanoyl-CoA <=> Crotonoyl-CoA + H2O (R03026, EC 4.2.1.17). Catalysed by 3-hydroxyacyl-CoA dehydrogenase / enoyl-CoA hydratase / 3-hydroxybutyryl-CoA epimerase: B1H58_13350; 3-hydroxyacyl-CoA dehydrogenase / enoyl-CoA hydratase / 3-hydroxybutyryl-CoA epimerase / enoyl-CoA isomerase: B1H58_08825.
Step 27: (S)-3-Hydroxybutanoyl-CoA <=> Acetoacetyl-CoA. (S)-3-Hydroxybutanoyl-CoA + NAD+ <=> Acetoacetyl-CoA + NADH + H+ (R01975, EC 1.1.1.35). Catalysed by 3-hydroxyacyl-CoA dehydrogenase / enoyl-CoA hydratase / 3-hydroxybutyryl-CoA epimerase: B1H58_13350; 3-hydroxyacyl-CoA dehydrogenase / enoyl-CoA hydratase / 3-hydroxybutyryl-CoA epimerase / enoyl-CoA isomerase: B1H58_08825.
Step 28: Acetoacetyl-CoA <=> Acetyl-CoA. 2 Acetyl-CoA <=> CoA + Acetoacetyl-CoA (R00238, EC 2.3.1.16). Catalysed by acetyl-CoA acyltransferase: B1H58_08820, B1H58_13345.

Tetrahydrofolate biosynthesis, GTP => THF (module M00126, complete in this genome):
Step 1: GTP <=> Formamidopyrimidine nucleoside triphosphate. GTP + H2O <=> Formamidopyrimidine nucleoside triphosphate (R00428, EC 3.5.4.16). Catalysed by GTP cyclohydrolase IA: B1H58_14175.
Step 2: Formamidopyrimidine nucleoside triphosphate <=> 2,5-Diaminopyrimidine nucleoside triphosphate. Formamidopyrimidine nucleoside triphosphate + H2O <=> 2,5-Diaminopyrimidine nucleoside triphosphate + Formate (R05046, EC 3.5.4.16). Catalysed by GTP cyclohydrolase IA: B1H58_14175.
Step 3: 2,5-Diaminopyrimidine nucleoside triphosphate <=> 2,5-Diamino-6-(5'-triphosphoryl-3',4'-trihydroxy-2'-oxopentyl)-amino-4-oxopyrimidine (R05048, EC 3.5.4.16). Catalysed by GTP cyclohydrolase IA: B1H58_14175.
Step 4: 2,5-Diamino-6-(5'-triphosphoryl-3',4'-trihydroxy-2'-oxopentyl)-amino-4-oxopyrimidine <=> 7,8-Dihydroneopterin 3'-triphosphate. 7,8-Dihydroneopterin 3'-triphosphate + H2O <=> 2,5-Diamino-6-(5'-triphosphoryl-3',4'-trihydroxy-2'-oxopentyl)-amino-4-oxopyrimidine (R04639, EC 3.5.4.16). Catalysed by GTP cyclohydrolase IA: B1H58_14175.
Step 5: 7,8-Dihydroneopterin 3'-triphosphate <=> Dihydroneopterin phosphate. 7,8-Dihydroneopterin 3'-triphosphate + H2O <=> Dihydroneopterin phosphate + Diphosphate (R04638, EC 3.6.1.67). Catalysed by dihydroneopterin triphosphate diphosphatase: B1H58_16025.
Step 6: Dihydroneopterin phosphate <=> 7,8-Dihydroneopterin. Reaction R04621. No gene is listed for this step.
  Alternative to steps 5-6: 7,8-Dihydroneopterin 3'-triphosphate <=> 7,8-Dihydroneopterin. 7,8-Dihydroneopterin 3'-triphosphate + 3 H2O <=> 7,8-Dihydroneopterin + 3 Orthophosphate (R04620, EC 3.1.3.1). Catalysed by alkaline phosphatase: B1H58_15825.
Step 7: 7,8-Dihydroneopterin <=> 6-(Hydroxymethyl)-7,8-dihydropterin. 7,8-Dihydroneopterin <=> Glycolaldehyde + 6-(Hydroxymethyl)-7,8-dihydropterin (R03504, EC 4.1.2.25). Catalysed by 7,8-dihydroneopterin aldolase/epimerase/oxygenase: folB (B1H58_10440).
Step 8: 6-(Hydroxymethyl)-7,8-dihydropterin <=> 6-Hydroxymethyl-7,8-dihydropterin diphosphate. ATP + 6-(Hydroxymethyl)-7,8-dihydropterin <=> AMP + 6-Hydroxymethyl-7,8-dihydropterin diphosphate (R03503, EC 2.7.6.3). Catalysed by 2-amino-4-hydroxy-6-hydroxymethyldihydropteridine diphosphokinase: B1H58_03200.
Step 9: From the product of step 7: 6-(Hydroxymethyl)-7,8-dihydropterin <=> Dihydropteroate. 6-(Hydroxymethyl)-7,8-dihydropterin + 4-Aminobenzoate <=> Dihydropteroate + H2O (R03066, EC 2.5.1.15). Catalysed by dihydropteroate synthase: B1H58_05040.
Step 10: From the product of step 8: 6-Hydroxymethyl-7,8-dihydropterin diphosphate <=> Dihydropteroate. 6-Hydroxymethyl-7,8-dihydropterin diphosphate + 4-Aminobenzoate <=> Diphosphate + Dihydropteroate (R03067, EC 2.5.1.15). Catalysed by dihydropteroate synthase: B1H58_05040.
Step 11: Dihydropteroate <=> Dihydrofolate. ATP + Dihydropteroate + L-Glutamate <=> ADP + Orthophosphate + Dihydrofolate (R02237, EC 6.3.2.12, 6.3.2.17). Catalysed by dihydrofolate synthase / folylpolyglutamate synthase: B1H58_13460.
Step 12: Dihydrofolate <=> Tetrahydrofolate. Tetrahydrofolate + NAD+ <=> Dihydrofolate + NADH + H+ (R00936, EC 1.5.1.3). Catalysed by dihydrofolate reductase: folA (B1H58_03705). Alternatively: Tetrahydrofolate + NADP+ <=> Dihydrofolate + NADPH + H+ (R00939, EC 1.5.1.3). Catalysed by dihydrofolate reductase: folA.

Citrate cycle (TCA cycle, Krebs cycle) (module M00009, complete in this genome):
Step 1: Acetyl-CoA + Oxaloacetate <=> Citrate. Citrate + CoA <=> Acetyl-CoA + H2O + Oxaloacetate (R00351, EC 2.3.3.1). Catalysed by citrate synthase: B1H58_01115.
Step 2: Citrate <=> Isocitrate. Citrate <=> cis-Aconitate + H2O (R01325, EC 4.2.1.3). Catalysed by aconitate hydratase A / 2-methylisocitrate dehydratase: B1H58_16920. Then: Isocitrate <=> cis-Aconitate + H2O (R01900, EC 4.2.1.3). Catalysed by aconitate hydratase A / 2-methylisocitrate dehydratase: B1H58_16920. Alternatively: Citrate <=> Isocitrate (R01324, EC 4.2.1.3). Catalysed by aconitate hydratase A / 2-methylisocitrate dehydratase: B1H58_16920.
Step 3: Isocitrate <=> 2-Oxoglutarate. Isocitrate + NADP+ <=> Oxalosuccinate + NADPH + H+ (R01899, EC 1.1.1.42). Catalysed by isocitrate dehydrogenase: B1H58_19555. Then: Oxalosuccinate <=> 2-Oxoglutarate + CO2 (R00268, EC 1.1.1.42). Catalysed by isocitrate dehydrogenase: B1H58_19555. Alternatively: Isocitrate + NADP+ <=> 2-Oxoglutarate + CO2 + NADPH + H+ (R00267, EC 1.1.1.42). Catalysed by isocitrate dehydrogenase: B1H58_19555.
Step 4: 2-Oxoglutarate + Enzyme N6-(lipoyl)lysine => [Dihydrolipoyllysine-residue succinyltransferase] S-succinyldihydrolipoyllysine. 2-Oxoglutarate + Thiamin diphosphate <=> 3-Carboxy-1-hydroxypropyl-ThPP + CO2 (R00621, EC 1.2.4.2). Catalysed by 2-oxoglutarate dehydrogenase E1 component: B1H58_01090. Then: 3-Carboxy-1-hydroxypropyl-ThPP + Enzyme N6-(lipoyl)lysine <=> [Dihydrolipoyllysine-residue succinyltransferase] S-succinyldihydrolipoyllysine + Thiamin diphosphate (R03316, EC 1.2.4.2). Catalysed by 2-oxoglutarate dehydrogenase E1 component: B1H58_01090. Alternatively: 2-Oxoglutarate + Enzyme N6-(lipoyl)lysine <=> [Dihydrolipoyllysine-residue succinyltransferase] S-succinyldihydrolipoyllysine + CO2 (R01700, EC 1.2.4.2). Catalysed by 2-oxoglutarate dehydrogenase E1 component: B1H58_01090.
Step 5: [Dihydrolipoyllysine-residue succinyltransferase] S-succinyldihydrolipoyllysine => Succinyl-CoA + Enzyme N6-(dihydrolipoyl)lysine. Succinyl-CoA + Enzyme N6-(dihydrolipoyl)lysine <=> CoA + [Dihydrolipoyllysine-residue succinyltransferase] S-succinyldihydrolipoyllysine (R02570, EC 2.3.1.61). Catalysed by 2-oxoglutarate dehydrogenase E2 component (dihydrolipoamide succinyltransferase): B1H58_01085.
Step 6: Enzyme N6-(dihydrolipoyl)lysine <=> Enzyme N6-(lipoyl)lysine. Enzyme N6-(dihydrolipoyl)lysine + NAD+ <=> Enzyme N6-(lipoyl)lysine + NADH + H+ (R07618, EC 1.8.1.4). Catalysed by dihydrolipoyl dehydrogenase: B1H58_03375.
Step 7: Succinyl-CoA <=> Succinate. ATP + Succinate + CoA <=> ADP + Orthophosphate + Succinyl-CoA (R00405, EC 6.2.1.5). Catalysed by succinyl-CoA synthetase alpha subunit: B1H58_01075; succinyl-CoA synthetase beta subunit: B1H58_01080.
Step 8: Succinate <=> Fumarate. Quinone + Succinate <=> Hydroquinone + Fumarate (R02164, EC 1.3.5.1). Catalysed by succinate dehydrogenase flavoprotein subunit: B1H58_01100; succinate dehydrogenase iron-sulfur subunit: sdhB (B1H58_01095); succinate dehydrogenase cytochrome b subunit: B1H58_01110; succinate dehydrogenase membrane anchor subunit: B1H58_01105; succinate dehydrogenase flavoprotein subunit: B1H58_09850; succinate dehydrogenase iron-sulfur subunit: B1H58_09845; succinate dehydrogenase subunit C: B1H58_09840; succinate dehydrogenase subunit D: B1H58_09835.
Step 9: Fumarate <=> (S)-Malate. (S)-Malate <=> Fumarate + H2O (R01082, EC 4.2.1.2). Catalysed by fumarate hydratase, class II: B1H58_17845.
Step 10: (S)-Malate <=> Oxaloacetate. (S)-Malate + NAD+ <=> Oxaloacetate + NADH + H+ (R00342, EC 1.1.1.37). Catalysed by malate dehydrogenase: B1H58_05255. Alternatively: (S)-Malate + Quinone <=> Oxaloacetate + Hydroquinone (R00361, EC 1.1.5.4). Catalysed by malate dehydrogenase (quinone): B1H58_06685, B1H58_17585.

De novo purine biosynthesis, PRPP + glutamine => IMP (module M00048, complete in this genome):
Step 1: 5-Phospho-alpha-D-ribose 1-diphosphate + L-Glutamine <=> 5-Phosphoribosylamine. 5-Phosphoribosylamine + Diphosphate + L-Glutamate <=> L-Glutamine + 5-Phospho-alpha-D-ribose 1-diphosphate + H2O (R01072, EC 2.4.2.14). Catalysed by amidophosphoribosyltransferase: B1H58_13475.
Step 2: 5-Phosphoribosylamine <=> 5'-Phosphoribosylglycinamide. ATP + 5-Phosphoribosylamine + Glycine <=> ADP + Orthophosphate + 5'-Phosphoribosylglycinamide (R04144, EC 6.3.4.13). Catalysed by phosphoribosylamine---glycine ligase: B1H58_09080.
Step 3: 5'-Phosphoribosylglycinamide <=> 5'-Phosphoribosyl-N-formylglycinamide. 10-Formyltetrahydrofolate + 5'-Phosphoribosylglycinamide <=> Tetrahydrofolate + 5'-Phosphoribosyl-N-formylglycinamide (R04325, EC 2.1.2.2). Catalysed by phosphoribosylglycinamide formyltransferase 1: B1H58_12700. Alternatively: Formate + ATP + 5'-Phosphoribosylglycinamide <=> ADP + Orthophosphate + 5'-Phosphoribosyl-N-formylglycinamide (R06974, EC 6.3.1.21). Catalysed by phosphoribosylglycinamide formyltransferase 2: B1H58_16115.
Step 4: 5'-Phosphoribosyl-N-formylglycinamide <=> 2-(Formamido)-N1-(5'-phosphoribosyl)acetamidine. ATP + 5'-Phosphoribosyl-N-formylglycinamide + L-Glutamine + H2O <=> ADP + Orthophosphate + 2-(Formamido)-N1-(5'-phosphoribosyl)acetamidine + L-Glutamate (R04463, EC 6.3.5.3). Catalysed by phosphoribosylformylglycinamidine synthase: B1H58_12365.
Step 5: 2-(Formamido)-N1-(5'-phosphoribosyl)acetamidine <=> Aminoimidazole ribotide. ATP + 2-(Formamido)-N1-(5'-phosphoribosyl)acetamidine <=> ADP + Orthophosphate + Aminoimidazole ribotide (R04208, EC 6.3.3.1). Catalysed by phosphoribosylformylglycinamidine cyclo-ligase: B1H58_12705.
Step 6: Aminoimidazole ribotide <=> 5-Carboxyamino-1-(5-phospho-D-ribosyl)imidazole. ATP + Aminoimidazole ribotide + HCO3- <=> ADP + Orthophosphate + 5-Carboxyamino-1-(5-phospho-D-ribosyl)imidazole (R07404, EC 6.3.4.18). Catalysed by 5-(carboxyamino)imidazole ribonucleotide synthase: B1H58_01600.
Step 7: 5-Carboxyamino-1-(5-phospho-D-ribosyl)imidazole <=> 1-(5-Phospho-D-ribosyl)-5-amino-4-imidazolecarboxylate (R07405, EC 5.4.99.18). Catalysed by 5-(carboxyamino)imidazole ribonucleotide mutase: B1H58_01595.
Step 8: 1-(5-Phospho-D-ribosyl)-5-amino-4-imidazolecarboxylate <=> 1-(5'-Phosphoribosyl)-5-amino-4-(N-succinocarboxamide)-imidazole. ATP + 1-(5-Phospho-D-ribosyl)-5-amino-4-imidazolecarboxylate + L-Aspartate <=> ADP + Orthophosphate + 1-(5'-Phosphoribosyl)-5-amino-4-(N-succinocarboxamide)-imidazole (R04591, EC 6.3.2.6). Catalysed by phosphoribosylaminoimidazole-succinocarboxamide synthase: B1H58_12785.
Step 9: 1-(5'-Phosphoribosyl)-5-amino-4-(N-succinocarboxamide)-imidazole <=> 1-(5'-Phosphoribosyl)-5-amino-4-imidazolecarboxamide. 1-(5'-Phosphoribosyl)-5-amino-4-(N-succinocarboxamide)-imidazole <=> Fumarate + 1-(5'-Phosphoribosyl)-5-amino-4-imidazolecarboxamide (R04559, EC 4.3.2.2). Catalysed by adenylosuccinate lyase: B1H58_19580.
